One subsystem of AGORA2 Streptococcus pneumoniae PCS125219, a genome-scale metabolic model of Streptococcus pneumoniae PCS125219, version 2.01: 123 reactions and 15 genes.

1. 14-methyl-hexa-decanoyl-ACP[acyl-carrier-protein] transferase, EC 2.3.1.180
   14-methyl-hexa-decanoyl-ACP + CoA ⇌ acyl carrier protein + fa12coa,Anteiso-C17:0 CoA Anteisoheptadecanoyl-CoA  (cytosol)
   Genes: PCS125219_RS08670
   MetaNetX MNXR53361

2. 2-methylbutanoyl-CoA[acyl-carrier-protein] transferase, EC 2.3.1.180
   2-methylbutanoyl-CoA(4-) + acyl carrier protein ⇌ 2-methylbutanoyl-ACP,2-methylbutyryl-ACP + CoA  (cytosol)
   Genes: PCS125219_RS08670
   MetaNetX MNXR53357

3. 12-methyl-tetra-decanoyl-ACP[acyl-carrier-protein] transferase, EC 2.3.1.180
   12-methyl-tetra-decanoyl-ACP + CoA ⇌ acyl carrier protein + fa4coa,Anteiso-C15:0 CoA Anteisopentadecanoyl-CoA  (cytosol)
   Genes: PCS125219_RS08670
   MetaNetX MNXR53360

4. 2-methylpropionyl-CoA[acyl-carrier-protein] transferase, EC 2.3.1.180
   acyl carrier protein + isobutyryl-CoA(4-) ⇌ 2-methylpropionyl-ACP,isobutyryl-ACP + CoA  (cytosol)
   Genes: PCS125219_RS08670
   MetaNetX MNXR53359

5. 14-methyl-pentadecanoyl-ACP[acyl-carrier-protein] transferase, EC 2.3.1.180
   14-methyl-pentadecanoyl-ACP + CoA ⇌ acyl carrier protein + fa6coa,Iso-C16:0 CoA Isohexadecanoyl-CoA  (cytosol)
   Genes: PCS125219_RS08670
   MetaNetX MNXR53365

6. 15-methyl-hexa-decanoyl-ACP[acyl-carrier-protein] transferase, EC 2.3.1.180
   15-methyl-hexa-decanoyl-ACP + CoA ⇌ acyl carrier protein + fa11coa, Iso-C17:0 CoA Isoheptadecanoyl-CoA  (cytosol)
   Genes: PCS125219_RS08670
   MetaNetX MNXR53363

7. 13-methyl-tetra-decanoyl-ACP[acyl-carrier-protein] transferase, EC 2.3.1.180
   13-methyl-tetra-decanoyl-ACP + CoA ⇌ acyl carrier protein + fa3coa,Iso-C15:0 CoA Isopentadecanoyl-CoA  (cytosol)
   Genes: PCS125219_RS08670
   MetaNetX MNXR53362

8. 12-methyl-tridecanoyl-ACP[acyl-carrier-protein] transferase, EC 2.3.1.180
   12-methyl-tridecanoyl-ACP + CoA ⇌ acyl carrier protein + fa1coa,Iso-C14:0 CoA Isotetradecanoyl-CoA  (cytosol)
   Genes: PCS125219_RS08670
   MetaNetX MNXR53364

9. 3-methylbutanoyl-CoA[acyl-carrier-protein] transferase, EC 2.3.1.180
   acyl carrier protein + Isovaleryl-CoA ⇌ 3-methylbutanoyl-ACP,isovaleryl-ACP + CoA  (cytosol)
   Genes: PCS125219_RS08670
   MetaNetX MNXR53358

10. hexadecanoyl-ACP[acyl-carrier-protein] transferase, EC 2.3.1.180
   CoA + Palmitoyl-ACP (n-C16:0ACP) ⇌ acyl carrier protein + Palmitoyl-CoA (n-C16:0CoA)  (cytosol)
   Genes: PCS125219_RS08670
   MetaNetX MNXR78083

11. stearyl-ACP[acyl-carrier-protein] transferase, EC 2.3.1.180
   CoA + Octadecanoyl-ACP (n-C18:0ACP) ⇌ acyl carrier protein + Stearoyl-CoA (n-C18:0CoA)  (cytosol)
   Genes: PCS125219_RS08670
   MetaNetX MNXR53368

12. tetradecanoyl-ACP[acyl-carrier-protein] transferase, EC 2.3.1.180
   CoA + Myristoyl-ACP (n-C14:0ACP) ⇌ acyl carrier protein + Tetradecanoyl-CoA (n-C14:0CoA)  (cytosol)
   Genes: PCS125219_RS08670
   MetaNetX MNXR53366

13. myristoyl-1-acylglycerol-3-phosphate O-acyltransferase, EC 2.3.1.51
   1-tetradecanoyl-sn-glycerol 3-phosphate + Tetradecanoyl-CoA (n-C14:0CoA) → CoA + 1,2-ditetradecanoyl-sn-glycerol 3-phosphate  (cytosol)
   Genes: PCS125219_RS05300
   MetaNetX MNXR94333

14. CDP-diacylglycerol synthetase (n-C14:0), EC 2.7.7.41
   CTP + H+ + 1,2-ditetradecanoyl-sn-glycerol 3-phosphate → CDP-1,2-ditetradecanoylglycerol + Diphosphate  (cytosol)
   Genes: PCS125219_RS04070
   MetaNetX MNXR82152

15. Phosphatidylglycerol synthase (n-C14:0), EC 2.7.8.5
   CDP-1,2-ditetradecanoylglycerol + Glycerol 3-phosphate → CMP + H+ + Phosphatidylglycerophosphate (ditetradecanoyl, n-C14:0)  (cytosol)
   Genes: PCS125219_RS03285
   MetaNetX MNXR69693

16. phosphatidylglycerol phosphate phosphatase (n-C14:0), EC 3.1.3.27
   H2O + Phosphatidylglycerophosphate (ditetradecanoyl, n-C14:0) → Phosphatidylglycerol (ditetradecanoyl, n-C14:0) + phosphate  (cytosol)
   Genes: PCS125219_RS12285
   MetaNetX MNXR94243

17. myristoyl-cardiolipin synthase, EC 2.7.8.-
   2 Phosphatidylglycerol (ditetradecanoyl, n-C14:0) ⇌ cardiolipin (tetratetradecanoyl, n-C14:0) + Glycerol  (cytosol)
   Genes: PCS125219_RS03775
   MetaNetX MNXR94338

18. palmitoyl-cardiolipin synthase, EC 2.7.8.-
   2 Phosphatidylglycerol (dihexadecanoyl, n-C16:0) ⇌ cardiolipin (tetrahexadecanoyl, n-C16:0) + Glycerol  (cytosol)
   Genes: PCS125219_RS03775
   MetaNetX MNXR80553

19. stearoyl-cardiolipin synthase, EC 2.7.8.-
   2 Phosphatidylglycerol (dioctadecanoyl, n-C18:0) ⇌ cardiolipin (tetraoctadecanoyl, n-C18:0) + Glycerol  (cytosol)
   Genes: PCS125219_RS03775
   MetaNetX MNXR80555

20. anteisopentadecanoyl-cardiolipin synthase, EC 2.7.8.-
   2 Phosphatidylglycerol (12-methyl-tetradecanoyl, anteiso-C15) ⇌ cardiolipin (12-methyl-tetradecanoyl, anteiso-C15) + Glycerol  (cytosol)
   Genes: PCS125219_RS03775
   MetaNetX MNXR80560

21. anteisoheptadecanoyl-cardiolipin synthase, EC 2.7.8.-
   2 Phosphatidylglycerol (14-methyl-hexadecanoyl, anteiso-C17) ⇌ cardiolipin (14-methyl-hexadecanoyl, anteiso-C17) + Glycerol  (cytosol)
   Genes: PCS125219_RS03775
   MetaNetX MNXR80557

22. isotetradecanoyl-cardiolipin synthase, EC 2.7.8.-
   2 Phosphatidylglycerol (12-methyltridecanoyl, iso-C14) ⇌ cardiolipin (12-methyl-tridecanoyl, iso-C14) + Glycerol  (cytosol)
   Genes: PCS125219_RS03775
   MetaNetX MNXR80558

23. isopentadecanoyl-cardiolipin synthase, EC 2.7.8.-
   2 Phosphatidylglycerol (13-methyltetradecanoyl, iso-C15) ⇌ cardiolipin (13-methyl-tetradecanoyl, iso-C15) + Glycerol  (cytosol)
   Genes: PCS125219_RS03775
   MetaNetX MNXR80559

24. isohexadecanoyl-cardiolipin synthase, EC 2.7.8.-
   2 Phosphatidylglycerol (14-methylpentadecanoyl, iso-C16) ⇌ cardiolipin (14-methyl-pentadecanoyl, iso-C16) + Glycerol  (cytosol)
   Genes: PCS125219_RS03775
   MetaNetX MNXR80561

25. isoheptadecanoyl-cardiolipin synthase, EC 2.7.8.-
   2 Phosphatidylglycerol (15-methyl-hexadecanoyl, iso-C17) ⇌ cardiolipin (15-methyl-hexadecanoyl, iso-C17) + Glycerol  (cytosol)
   Genes: PCS125219_RS03775
   MetaNetX MNXR80556

26. Glycerol dehydrogenase, EC 1.1.1.6
   Glycerol + NAD+ → glycerone + H+ + NADH  (cytosol)
   Genes: PCS125219_RS04035
   MetaNetX MNXR69172

27. Glycerol Kinase, EC 2.7.1.30
   ATP + Glycerol → ADP + Glycerol 3-phosphate + H+  (cytosol)
   Genes: PCS125219_RS07875
   Rhea 21647; KEGG R00847; MetaNetX MNXR100348

28. glycerol-3-phosphate acyltransferase (C12:0), EC 2.3.1.15
   Dodecanoyl-ACP (n-C12:0ACP) + Glycerol 3-phosphate → 1-acyl-sn-glycerol 3-phosphate(2-) + acyl carrier protein  (cytosol)
   Genes: PCS125219_RS11195 and PCS125219_RS10725
   MetaNetX MNXR55513

29. 1-tetradecanoyl-sn-glycerol 3-phosphate O-acyltransferase (n-C12:0), EC 2.3.1.51
   1-acyl-sn-glycerol 3-phosphate(2-) + Dodecanoyl-ACP (n-C12:0ACP) → acyl carrier protein + 1,2-didodecanoyl-sn-glycerol 3-phosphate  (cytosol)
   Genes: PCS125219_RS05300
   MetaNetX MNXR68311

30. CDP-diacylglycerol synthetase (n-C12:0), EC 2.7.7.41
   CTP + H+ + 1,2-didodecanoyl-sn-glycerol 3-phosphate → CDP-1,2-didodecanoylglycerol + Diphosphate  (cytosol)
   Genes: PCS125219_RS04070
   MetaNetX MNXR68647

31. Phosphatidylglycerol synthase (n-C12:0), EC 2.7.8.5
   CDP-1,2-didodecanoylglycerol + Glycerol 3-phosphate → CMP + H+ + Phosphatidylglycerophosphate (didodecanoyl, n-C12:0)  (cytosol)
   Genes: PCS125219_RS03285
   MetaNetX MNXR69692

32. phosphatidylglycerol phosphate phosphatase (n-C14:0), EC 3.1.3.27
   H2O + Phosphatidylglycerophosphate (didodecanoyl, n-C12:0) → Phosphatidylglycerol (didodecanoyl, n-C12:0) + phosphate  (cytosol)
   Genes: PCS125219_RS12285
   MetaNetX MNXR69680

33. glycerol-3-phosphate acyltransferase (C14:0), EC 2.3.1.15
   Glycerol 3-phosphate + Myristoyl-ACP (n-C14:0ACP) → 1-tetradecanoyl-sn-glycerol 3-phosphate + acyl carrier protein  (cytosol)
   Genes: PCS125219_RS10725 and PCS125219_RS11195
   MetaNetX MNXR69065

34. 1-tetradecanoyl-sn-glycerol 3-phosphate O-acyltransferase (n-C14:0), EC 2.3.1.51
   1-tetradecanoyl-sn-glycerol 3-phosphate + Myristoyl-ACP (n-C14:0ACP) → acyl carrier protein + 1,2-ditetradecanoyl-sn-glycerol 3-phosphate  (cytosol)
   Genes: PCS125219_RS05300
   MetaNetX MNXR81582

35. glycerol-3-phosphate acyltransferase (C14:1), EC 2.3.1.15
   Glycerol 3-phosphate + cis-tetradec-7-enoyl-[acyl-carrier protein] (n-C14:1) → 1-tetradec-7-enoyl-sn-glycerol 3-phosphate + acyl carrier protein  (cytosol)
   Genes: PCS125219_RS10725 and PCS125219_RS11195
   MetaNetX MNXR69066

36. 1-tetradec-7-enoyl-sn-glycerol 3-phosphate O-acyltransferase (n-C14:1), EC 2.3.1.51
   1-tetradec-7-enoyl-sn-glycerol 3-phosphate + cis-tetradec-7-enoyl-[acyl-carrier protein] (n-C14:1) → acyl carrier protein + 1,2-ditetradec-7-enoyl-sn-glycerol 3-phosphate  (cytosol)
   Genes: PCS125219_RS05300
   MetaNetX MNXR68313

37. CDP-diacylglycerol synthetase (n-C14:1), EC 2.7.7.41
   CTP + H+ + 1,2-ditetradec-7-enoyl-sn-glycerol 3-phosphate → CDP-1,2-ditetradec-7-enoylglycerol + Diphosphate  (cytosol)
   Genes: PCS125219_RS04070
   MetaNetX MNXR68649

38. Phosphatidylglycerol synthase (n-C14:1), EC 2.7.8.5
   CDP-1,2-ditetradec-7-enoylglycerol + Glycerol 3-phosphate → CMP + H+ + Phosphatidylglycerophosphate (ditetradec-7-enoyl, n-C14:1)  (cytosol)
   Genes: PCS125219_RS03285
   MetaNetX MNXR69694

39. phosphatidylglycerol phosphate phosphatase (n-C14:1), EC 3.1.3.27
   H2O + Phosphatidylglycerophosphate (ditetradec-7-enoyl, n-C14:1) → Phosphatidylglycerol (ditetradec-7-enoyl, n-C14:1) + phosphate  (cytosol)
   Genes: PCS125219_RS12285
   MetaNetX MNXR94244

40. glycerol-3-phosphate acyltransferase (C16:0), EC 2.3.1.15
   Glycerol 3-phosphate + Palmitoyl-ACP (n-C16:0ACP) → 1-hexadecanoyl-sn-glycerol 3-phosphate + acyl carrier protein  (cytosol)
   Genes: PCS125219_RS10725 and PCS125219_RS11195
   MetaNetX MNXR69067

41. palmitoyl-1-acylglycerol-3-phosphate O-acyltransferase, EC 2.3.1.51
   1-hexadecanoyl-sn-glycerol 3-phosphate + Palmitoyl-CoA (n-C16:0CoA) → CoA + 1,2-dihexadecanoyl-sn-glycerol 3-phosphate  (cytosol)
   Genes: PCS125219_RS05300
   MetaNetX MNXR94332

42. CDP-diacylglycerol synthetase (n-C16:0), EC 2.7.7.41
   CTP + H+ + 1,2-dihexadecanoyl-sn-glycerol 3-phosphate → CDP-1,2-dihexadecanoylglycerol + Diphosphate  (cytosol)
   Genes: PCS125219_RS04070
   MetaNetX MNXR82153

43. Phosphatidylglycerol synthase (n-C16:0), EC 2.7.8.5
   CDP-1,2-dihexadecanoylglycerol + Glycerol 3-phosphate → CMP + H+ + Phosphatidylglycerophosphate (dihexadecanoyl, n-C16:0)  (cytosol)
   Genes: PCS125219_RS03285
   MetaNetX MNXR69695

44. phosphatidylglycerol phosphate phosphatase (n-C16:0), EC 3.1.3.27
   H2O + Phosphatidylglycerophosphate (dihexadecanoyl, n-C16:0) → Phosphatidylglycerol (dihexadecanoyl, n-C16:0) + phosphate  (cytosol)
   Genes: PCS125219_RS12285
   MetaNetX MNXR69683

45. 1-hexadecanoyl-sn-glycerol 3-phosphate O-acyltransferase (n-C16:0), EC 2.3.1.51
   1-hexadecanoyl-sn-glycerol 3-phosphate + Palmitoyl-ACP (n-C16:0ACP) → acyl carrier protein + 1,2-dihexadecanoyl-sn-glycerol 3-phosphate  (cytosol)
   Genes: PCS125219_RS05300
   MetaNetX MNXR81583

46. glycerol-3-phosphate acyltransferase (C16:1), EC 2.3.1.15
   Glycerol 3-phosphate + cis-hexadec-9-enoyl-[acyl-carrier protein] (n-C16:1) → 1-hexadec-9-enoyl-sn-glycerol 3-phosphate + acyl carrier protein  (cytosol)
   Genes: PCS125219_RS10725 and PCS125219_RS11195
   MetaNetX MNXR82925

47. 1-hexadec-7-enoyl-sn-glycerol 3-phosphate O-acyltransferase (n-C16:1), EC 2.3.1.51
   1-hexadec-9-enoyl-sn-glycerol 3-phosphate + cis-hexadec-9-enoyl-[acyl-carrier protein] (n-C16:1) → acyl carrier protein + 1,2-dihexadec-9-enoyl-sn-glycerol 3-phosphate  (cytosol)
   Genes: PCS125219_RS05300
   MetaNetX MNXR81585

48. CDP-diacylglycerol synthetase (n-C16:1), EC 2.7.7.41
   CTP + H+ + 1,2-dihexadec-9-enoyl-sn-glycerol 3-phosphate → CDP-1,2-dihexadec-9-enoylglycerol + Diphosphate  (cytosol)
   Genes: PCS125219_RS04070
   MetaNetX MNXR68652

49. Phosphatidylglycerol synthase (n-C16:1), EC 2.7.8.5
   CDP-1,2-dihexadec-9-enoylglycerol + Glycerol 3-phosphate → CMP + H+ + Phosphatidylglycerophosphate (dihexadec-9-enoyl, n-C16:1)  (cytosol)
   Genes: PCS125219_RS03285
   MetaNetX MNXR69697

50. phosphatidylglycerol phosphate phosphatase (n-C16:1), EC 3.1.3.27
   H2O + Phosphatidylglycerophosphate (dihexadec-9-enoyl, n-C16:1) → Phosphatidylglycerol (dihexadec-9-enoyl, n-C16:1) + phosphate  (cytosol)
   Genes: PCS125219_RS12285
   MetaNetX MNXR69685

51. glycerol-3-phosphate acyltransferase (C18:0), EC 2.3.1.15
   Glycerol 3-phosphate + Octadecanoyl-ACP (n-C18:0ACP) → 1-octadecanoyl-sn-glycerol 3-phosphate + acyl carrier protein  (cytosol)
   Genes: PCS125219_RS11195 and PCS125219_RS10725
   MetaNetX MNXR82926

52. stearoyl-1-acylglycerol-3-phosphate O-acyltransferase, EC 2.3.1.51
   1-octadecanoyl-sn-glycerol 3-phosphate + Stearoyl-CoA (n-C18:0CoA) → CoA + 1,2-dioctadecanoyl-sn-glycerol 3-phosphate  (cytosol)
   Genes: PCS125219_RS05300
   MetaNetX MNXR94334

53. CDP-diacylglycerol synthetase (n-C18:0), EC 2.7.7.41
   CTP + H+ + 1,2-dioctadecanoyl-sn-glycerol 3-phosphate → CDP-1,2-dioctadecanoylglycerol + Diphosphate  (cytosol)
   Genes: PCS125219_RS04070
   MetaNetX MNXR82154

54. Phosphatidylglycerol synthase (n-C18:0), EC 2.7.8.5
   CDP-1,2-dioctadecanoylglycerol + Glycerol 3-phosphate → CMP + H+ + Phosphatidylglycerophosphate (dioctadecanoyl, n-C18:0)  (cytosol)
   Genes: PCS125219_RS03285
   MetaNetX MNXR69698

55. phosphatidylglycerol phosphate phosphatase (n-C18:0), EC 3.1.3.27
   H2O + Phosphatidylglycerophosphate (dioctadecanoyl, n-C18:0) → Phosphatidylglycerol (dioctadecanoyl, n-C18:0) + phosphate  (cytosol)
   Genes: PCS125219_RS12285
   MetaNetX MNXR69686

56. Phosphatidylserine syntase (n-C18:0), EC 2.7.8.8
   CDP-1,2-dioctadecanoylglycerol + L-serine → CMP + H+ + phosphatidylserine (dioctadecanoyl, n-C18:0)  (cytosol)
   MetaNetX MNXR69817

57. Phosphatidylserine decarboxylase (n-C18:0), EC 4.1.1.65
   H+ + phosphatidylserine (dioctadecanoyl, n-C18:0) → CO2 + phosphatidylethanolamine (dioctadecanoyl, n-C18:0)  (cytosol)
   MetaNetX MNXR69806

58. Phosphatidate phosphatase (n-C18:0), EC 3.1.3.4
   H2O + 1,2-dioctadecanoyl-sn-glycerol 3-phosphate → 1,2-Diacyl-sn-glycerol (dioctadecanoyl, n-C18:0) + phosphate  (cytosol)
   MetaNetX MNXR94236

59. diacylglycerol kinase (n-C18:0), EC 2.7.1.107
   1,2-Diacyl-sn-glycerol (dioctadecanoyl, n-C18:0) + ATP → ADP + H+ + 1,2-dioctadecanoyl-sn-glycerol 3-phosphate  (cytosol)
   Genes: PCS125219_RS07715
   MetaNetX MNXR94183

60. 1-octadecanoyl-sn-glycerol 3-phosphate O-acyltransferase (n-C18:0), EC 2.3.1.51
   1-octadecanoyl-sn-glycerol 3-phosphate + Octadecanoyl-ACP (n-C18:0ACP) → acyl carrier protein + 1,2-dioctadecanoyl-sn-glycerol 3-phosphate  (cytosol)
   Genes: PCS125219_RS05300
   MetaNetX MNXR81586

61. glycerol-3-phosphate acyltransferase (C18:1), EC 2.3.1.15
   Glycerol 3-phosphate + cis-octadec-11-enoyl-[acyl-carrier protein] (n-C18:1) → 1-octadec-11-enoyl-sn-glycerol 3-phosphate + acyl carrier protein  (cytosol)
   Genes: PCS125219_RS10725 and PCS125219_RS11195
   MetaNetX MNXR82928

62. 1-octadec-7-enoyl-sn-glycerol 3-phosphate O-acyltransferase (n-C18:1), EC 2.3.1.51
   1-octadec-11-enoyl-sn-glycerol 3-phosphate + cis-octadec-11-enoyl-[acyl-carrier protein] (n-C18:1) → acyl carrier protein + 1,2-dioctadec-11-enoyl-sn-glycerol 3-phosphate  (cytosol)
   Genes: PCS125219_RS05300
   MetaNetX MNXR81588

63. CDP-diacylglycerol synthetase (n-C18:1), EC 2.7.7.41
   CTP + H+ + 1,2-dioctadec-11-enoyl-sn-glycerol 3-phosphate → CDP-1,2-dioctadec-11-enoylglycerol + Diphosphate  (cytosol)
   Genes: PCS125219_RS04070
   MetaNetX MNXR68654

64. Phosphatidylglycerol synthase (n-C18:1), EC 2.7.8.5
   CDP-1,2-dioctadec-11-enoylglycerol + Glycerol 3-phosphate → CMP + H+ + Phosphatidylglycerophosphate (dioctadec-11-enoyl, n-C18:1)  (cytosol)
   Genes: PCS125219_RS03285
   MetaNetX MNXR69699

65. phosphatidylglycerol phosphate phosphatase (n-C18:1), EC 3.1.3.27
   H2O + Phosphatidylglycerophosphate (dioctadec-11-enoyl, n-C18:1) → Phosphatidylglycerol (dioctadec-11-enoyl, n-C18:1) + phosphate  (cytosol)
   Genes: PCS125219_RS12285
   MetaNetX MNXR69687

66. anteisopentadecanoyl-glycerol-3-phosphate O-acyltransferase, EC 2.3.1.15
   fa4coa,Anteiso-C15:0 CoA Anteisopentadecanoyl-CoA + Glycerol 3-phosphate + H+ → 1-anteisopentadecanoyl-sn-glycerol 3-phosphate (12-methyl-tetradecanoyl, anteiso-C15) + CoA  (cytosol)
   Genes: PCS125219_RS10725 and PCS125219_RS11195
   MetaNetX MNXR28666

67. anteisopentadecanoyl-1-acylglycerol-3-phosphate O-acyltransferase, EC 2.3.1.51
   1-anteisopentadecanoyl-sn-glycerol 3-phosphate (12-methyl-tetradecanoyl, anteiso-C15) + fa4coa,Anteiso-C15:0 CoA Anteisopentadecanoyl-CoA → CoA + H+ + 1,2-dianteisopentadecanoyl-sn-glycerol 3-phosphate (12-methyl-tetradecanoyl, anteiso-C15)  (cytosol)
   Genes: PCS125219_RS05300
   MetaNetX MNXR28675

68. anteisopentadecanoyl-phosphatidate cytidylyltransferase, EC 2.7.7.41
   CTP + H+ + 1,2-dianteisopentadecanoyl-sn-glycerol 3-phosphate (12-methyl-tetradecanoyl, anteiso-C15) → CDP-1,2-dianteisopentadecanoylglycerol (12-methyl-tetradecanoyl, anteiso-C15) + Diphosphate  (cytosol)
   Genes: PCS125219_RS04070
   MetaNetX MNXR80505

69. anteisopentadecanoyl-CDPdiacylglycerolsn-glycerol-3-phosphate 3-phosphatidyltransferase, EC 2.7.8.5
   CDP-1,2-dianteisopentadecanoylglycerol (12-methyl-tetradecanoyl, anteiso-C15) + Glycerol 3-phosphate → CMP + H+ + Phosphatidylglycerophosphate (12-methyl-tetradecanoyl, anteiso-C15)  (cytosol)
   Genes: PCS125219_RS03285
   MetaNetX MNXR28720

70. anteisopentadecanoyl-Phosphatidylglycerophosphate phosphohydrolase, EC 3.1.3.27
   H2O + Phosphatidylglycerophosphate (12-methyl-tetradecanoyl, anteiso-C15) → Phosphatidylglycerol (12-methyl-tetradecanoyl, anteiso-C15) + phosphate  (cytosol)
   Genes: PCS125219_RS12285
   MetaNetX MNXR28726

71. anteisoheptadecanoyl-glycerol-3-phosphate O-acyltransferase, EC 2.3.1.15
   fa12coa,Anteiso-C17:0 CoA Anteisoheptadecanoyl-CoA + Glycerol 3-phosphate → 1-anteisoheptadecanoyl-sn-glycerol 3-phosphate (14-methyl-hexadecanoyl, anteiso-C17) + CoA  (cytosol)
   Genes: PCS125219_RS11195 and PCS125219_RS10725
   MetaNetX MNXR28663

72. anteisoheptadecanoyl-1-acylglycerol-3-phosphate O-acyltransferase, EC 2.3.1.51
   1-anteisoheptadecanoyl-sn-glycerol 3-phosphate (14-methyl-hexadecanoyl, anteiso-C17) + fa12coa,Anteiso-C17:0 CoA Anteisoheptadecanoyl-CoA → CoA + 1,2-dianteisoheptadecanoyl-sn-glycerol 3-phosphate (14-methyl-hexadecanoyl, anteiso-C17)  (cytosol)
   Genes: PCS125219_RS05300
   MetaNetX MNXR28671

73. anteisoheptadecanoyl-phosphatidate cytidylyltransferase, EC 2.7.7.41
   CTP + H+ + 1,2-dianteisoheptadecanoyl-sn-glycerol 3-phosphate (14-methyl-hexadecanoyl, anteiso-C17) → CDP-1,2-dianteisoheptadecanoylglycerol (14-methyl-hexadecanoyl, anteiso-C17) + Diphosphate  (cytosol)
   Genes: PCS125219_RS04070
   MetaNetX MNXR80502

74. anteisoheptadecanoyl-CDPdiacylglycerolsn-glycerol-3-phosphate 3-phosphatidyltransferase, EC 2.7.8.5
   CDP-1,2-dianteisoheptadecanoylglycerol (14-methyl-hexadecanoyl, anteiso-C17) + Glycerol 3-phosphate → CMP + H+ + Phosphatidylglycerophosphate (14-methyl-hexadecanoyl, anteiso-C17)  (cytosol)
   Genes: PCS125219_RS03285
   MetaNetX MNXR28717

75. anteisoheptadecanoyl-Phosphatidylglycerophosphate phosphohydrolase, EC 3.1.3.27
   H2O + Phosphatidylglycerophosphate (14-methyl-hexadecanoyl, anteiso-C17) → Phosphatidylglycerol (14-methyl-hexadecanoyl, anteiso-C17) + phosphate  (cytosol)
   Genes: PCS125219_RS12285
   MetaNetX MNXR28723

76. anteisoheptadecanoyl-CDPdiacylglycerol-serine O-phosphatidyltransferase, EC 2.7.8.8
   CDP-1,2-dianteisoheptadecanoylglycerol (14-methyl-hexadecanoyl, anteiso-C17) + L-serine → CMP + H+ + Phosphatidylserine (14-methyl-hexadecanoyl, anteiso-C17)  (cytosol)
   MetaNetX MNXR28684

77. anteisoheptadecanoyl-phosphatidylserine decarboxylase, EC 4.1.1.65
   H+ + Phosphatidylserine (14-methyl-hexadecanoyl, anteiso-C17) → CO2 + Phosphatidylethanolamine (14-methyl-hexadecanoyl, anteiso-C17)  (cytosol)
   MetaNetX MNXR28690

78. anteisoheptadecanoyl-phosphatidic acid phosphatase, EC 3.1.3.4
   H2O + 1,2-dianteisoheptadecanoyl-sn-glycerol 3-phosphate (14-methyl-hexadecanoyl, anteiso-C17) → 1,2-Dianteisoheptadecanoyl-sn-glycerol + phosphate  (cytosol)
   MetaNetX MNXR28696

79. anteisoheptadecanoyl-UDP-glucosyltransferase (monoglucosyl)
   1,2-Dianteisoheptadecanoyl-sn-glycerol + UDPglucose ⇌ H+ + Monoglucosyl-1,2 dianteisoheptadecanoylglycerol + UDP  (cytosol)
   MetaNetX MNXR80529

80. anteisoheptadecanoyl-UDP-glucosyltransferase (diglucosyl)
   Monoglucosyl-1,2 dianteisoheptadecanoylglycerol + UDPglucose ⇌ Diglucosyl-1,2 dianteisoheptadecanoylglycerol + H+ + UDP  (cytosol)
   MetaNetX MNXR80520

81. anteisoheptadecanoyl-Diacylglycerol kinase, EC 2.7.1.107
   1,2-Dianteisoheptadecanoyl-sn-glycerol + ATP → ADP + H+ + 1,2-dianteisoheptadecanoyl-sn-glycerol 3-phosphate (14-methyl-hexadecanoyl, anteiso-C17)  (cytosol)
   Genes: PCS125219_RS07715
   MetaNetX MNXR28711

82. isotetradecanoyl-glycerol-3-phosphate O-acyltransferase, EC 2.3.1.15
   Glycerol 3-phosphate + H+ + fa1coa,Iso-C14:0 CoA Isotetradecanoyl-CoA → 1-isotetradecanoyl-sn-glycerol 3-phosphate (12-methyl-tridecanoyl, iso-C14) + CoA  (cytosol)
   Genes: PCS125219_RS11195 and PCS125219_RS10725
   MetaNetX MNXR28664

83. isotetradecanoyl-1-acylglycerol-3-phosphate O-acyltransferase, EC 2.3.1.51
   1-isotetradecanoyl-sn-glycerol 3-phosphate (12-methyl-tridecanoyl, iso-C14) + fa1coa,Iso-C14:0 CoA Isotetradecanoyl-CoA → CoA + H+ + 1,2-diisotetradecanoyl-sn-glycerol 3-phosphate (12-methyl-tridecanoyl, iso-C14)  (cytosol)
   Genes: PCS125219_RS05300
   MetaNetX MNXR28673

84. isotetradecanoyl-phosphatidate cytidylyltransferase, EC 2.7.7.41
   CTP + H+ + 1,2-diisotetradecanoyl-sn-glycerol 3-phosphate (12-methyl-tridecanoyl, iso-C14) → CDP-1,2-diisotetradecanoylglycerol (12-methyl-tridecanoyl, iso-C14) + Diphosphate  (cytosol)
   Genes: PCS125219_RS04070
   MetaNetX MNXR80503

85. isotetradecanoyl-CDPdiacylglycerolsn-glycerol-3-phosphate 3-phosphatidyltransferase, EC 2.7.8.5
   CDP-1,2-diisotetradecanoylglycerol (12-methyl-tridecanoyl, iso-C14) + Glycerol 3-phosphate → CMP + H+ + Phosphatidylglycerophosphate (12-methyltridecanoyl, iso-C14)  (cytosol)
   Genes: PCS125219_RS03285
   MetaNetX MNXR28718

86. isotetradecanoyl-Phosphatidylglycerophosphate phosphohydrolase, EC 3.1.3.27
   H2O + Phosphatidylglycerophosphate (12-methyltridecanoyl, iso-C14) → Phosphatidylglycerol (12-methyltridecanoyl, iso-C14) + phosphate  (cytosol)
   Genes: PCS125219_RS12285
   MetaNetX MNXR28724

87. isopentadecanoyl-glycerol-3-phosphate O-acyltransferase, EC 2.3.1.15
   Glycerol 3-phosphate + H+ + fa3coa,Iso-C15:0 CoA Isopentadecanoyl-CoA → 1-isopentadecanoyl-sn-glycerol 3-phosphate (13-methyl-tetradecanoyl, iso-C15) + CoA  (cytosol)
   Genes: PCS125219_RS11195 and PCS125219_RS10725
   MetaNetX MNXR28665

88. isopentadecanoyl-1-acylglycerol-3-phosphate O-acyltransferase, EC 2.3.1.51
   1-isopentadecanoyl-sn-glycerol 3-phosphate (13-methyl-tetradecanoyl, iso-C15) + fa3coa,Iso-C15:0 CoA Isopentadecanoyl-CoA → CoA + H+ + 1,2-diisopentadecanoyl-sn-glycerol 3-phosphate (13-methyl-tetradecanoyl, iso-C15)  (cytosol)
   Genes: PCS125219_RS05300
   MetaNetX MNXR28674

89. isopentadecanoyl-phosphatidate cytidylyltransferase, EC 2.7.7.41
   CTP + H+ + 1,2-diisopentadecanoyl-sn-glycerol 3-phosphate (13-methyl-tetradecanoyl, iso-C15) → CDP-1,2-diisopentadecanoylglycerol (13-methyl-tetradecanoyl, iso-C15) + Diphosphate  (cytosol)
   Genes: PCS125219_RS04070
   MetaNetX MNXR80504

90. isopentadecanoyl-CDPdiacylglycerolsn-glycerol-3-phosphate 3-phosphatidyltransferase, EC 2.7.8.5
   CDP-1,2-diisopentadecanoylglycerol (13-methyl-tetradecanoyl, iso-C15) + Glycerol 3-phosphate → CMP + H+ + Phosphatidylglycerophosphate (13-methyltetradecanoyl, iso-C15)  (cytosol)
   Genes: PCS125219_RS03285
   MetaNetX MNXR28719

91. isopentadecanoyl-Phosphatidylglycerophosphate phosphohydrolase, EC 3.1.3.27
   H2O + Phosphatidylglycerophosphate (13-methyltetradecanoyl, iso-C15) → Phosphatidylglycerol (13-methyltetradecanoyl, iso-C15) + phosphate  (cytosol)
   Genes: PCS125219_RS12285
   MetaNetX MNXR28725

92. isohexadecanoyl-glycerol-3-phosphate O-acyltransferase, EC 2.3.1.15
   Glycerol 3-phosphate + H+ + fa6coa,Iso-C16:0 CoA Isohexadecanoyl-CoA → 1-isohexadecanoyl-sn-glycerol 3-phosphate (14-methyl-pentadecanoyl, iso-C16) + CoA  (cytosol)
   Genes: PCS125219_RS10725 and PCS125219_RS11195
   MetaNetX MNXR28667

93. isohexadecanoyl-1-acylglycerol-3-phosphate O-acyltransferase, EC 2.3.1.51
   1-isohexadecanoyl-sn-glycerol 3-phosphate (14-methyl-pentadecanoyl, iso-C16) + fa6coa,Iso-C16:0 CoA Isohexadecanoyl-CoA → CoA + H+ + 1,2-diisohexadecanoyl-sn-glycerol 3-phosphate (14-methyl-pentadecanoyl, iso-C16)  (cytosol)
   Genes: PCS125219_RS05300
   MetaNetX MNXR28676

94. isohexadecanoyl-phosphatidate cytidylyltransferase, EC 2.7.7.41
   CTP + H+ + 1,2-diisohexadecanoyl-sn-glycerol 3-phosphate (14-methyl-pentadecanoyl, iso-C16) → CDP-1,2-diisohexadecanoylglycerol (14-methyl-pentadecanoyl, iso-C16) + Diphosphate  (cytosol)
   Genes: PCS125219_RS04070
   MetaNetX MNXR80506

95. isohexadecanoyl-CDPdiacylglycerolsn-glycerol-3-phosphate 3-phosphatidyltransferase, EC 2.7.8.5
   CDP-1,2-diisohexadecanoylglycerol (14-methyl-pentadecanoyl, iso-C16) + Glycerol 3-phosphate → CMP + H+ + Phosphatidylglycerophosphate (14-methylpentadecanoyl, iso-C16)  (cytosol)
   Genes: PCS125219_RS03285
   MetaNetX MNXR28721

96. isohexadecanoyl-Phosphatidylglycerophosphate phosphohydrolase, EC 3.1.3.27
   H2O + Phosphatidylglycerophosphate (14-methylpentadecanoyl, iso-C16) → Phosphatidylglycerol (14-methylpentadecanoyl, iso-C16) + phosphate  (cytosol)
   Genes: PCS125219_RS12285
   MetaNetX MNXR28727

97. isoheptadecanoyl-glycerol-3-phosphate O-acyltransferase, EC 2.3.1.15
   Glycerol 3-phosphate + fa11coa, Iso-C17:0 CoA Isoheptadecanoyl-CoA → 1-isoheptadecanoyl-sn-glycerol 3-phosphate (15-methyl-hexadecanoyl, iso-C17) + CoA  (cytosol)
   Genes: PCS125219_RS11195 and PCS125219_RS10725
   MetaNetX MNXR28662

98. isoheptadecanoyl-1-acylglycerol-3-phosphate O-acyltransferase, EC 2.3.1.51
   1-isoheptadecanoyl-sn-glycerol 3-phosphate (15-methyl-hexadecanoyl, iso-C17) + fa11coa, Iso-C17:0 CoA Isoheptadecanoyl-CoA → CoA + 1,2-diisoheptadecanoyl-sn-glycerol 3-phosphate (15-methyl-hexadecanoyl, iso-C17)  (cytosol)
   Genes: PCS125219_RS05300
   MetaNetX MNXR28672

99. isoheptadecanoyl-phosphatidate cytidylyltransferase, EC 2.7.7.41
   CTP + H+ + 1,2-diisoheptadecanoyl-sn-glycerol 3-phosphate (15-methyl-hexadecanoyl, iso-C17) → CDP-1,2-diisoheptadecanoylglycerol (15-methyl-hexadecanoyl, iso-C17) + Diphosphate  (cytosol)
   Genes: PCS125219_RS04070
   MetaNetX MNXR80501

100. isoheptadecanoyl-CDPdiacylglycerolsn-glycerol-3-phosphate 3-phosphatidyltransferase, EC 2.7.8.5
   CDP-1,2-diisoheptadecanoylglycerol (15-methyl-hexadecanoyl, iso-C17) + Glycerol 3-phosphate → CMP + H+ + Phosphatidylglycerophosphate (15-methyl-hexadecanoyl, iso-C17)  (cytosol)
   Genes: PCS125219_RS03285
   MetaNetX MNXR28716

101. isoheptadecanoyl-Phosphatidylglycerophosphate phosphohydrolase, EC 3.1.3.27
   H2O + Phosphatidylglycerophosphate (15-methyl-hexadecanoyl, iso-C17) → Phosphatidylglycerol (15-methyl-hexadecanoyl, iso-C17) + phosphate  (cytosol)
   Genes: PCS125219_RS12285
   MetaNetX MNXR28722

102. isoheptadecanoyl-CDPdiacylglycerol-serine O-phosphatidyltransferase, EC 2.7.8.8
   CDP-1,2-diisoheptadecanoylglycerol (15-methyl-hexadecanoyl, iso-C17) + L-serine → CMP + H+ + Phosphatidylserine (15-methyl-hexadecanoyl, iso-C17)  (cytosol)
   MetaNetX MNXR28683

103. isoheptadecanoyl-phosphatidylserine decarboxylase, EC 4.1.1.65
   H+ + Phosphatidylserine (15-methyl-hexadecanoyl, iso-C17) → CO2 + Phosphatidylethanolamine (15-methyl-hexadecanoyl, iso-C17)  (cytosol)
   MetaNetX MNXR28689

104. isoheptadecanoyl-phosphatidic acid phosphatase, EC 3.1.3.4
   H2O + 1,2-diisoheptadecanoyl-sn-glycerol 3-phosphate (15-methyl-hexadecanoyl, iso-C17) → 1,2-Diisoheptadecanoyl-sn-glycerol + phosphate  (cytosol)
   MetaNetX MNXR28695

105. isoheptadecanoyl-Diacylglycerol kinase, EC 2.7.1.107
   1,2-Diisoheptadecanoyl-sn-glycerol + ATP → ADP + H+ + 1,2-diisoheptadecanoyl-sn-glycerol 3-phosphate (15-methyl-hexadecanoyl, iso-C17)  (cytosol)
   Genes: PCS125219_RS07715
   MetaNetX MNXR28710

106. glycerol-3-phosphate cytidylyltransferase, EC 2.7.7.39
   CTP + Glycerol 3-phosphate + H+ → CDPglycerol + Diphosphate  (cytosol)
   MetaNetX MNXR99874

107. Glycerol-3-Phosphate Dehydrogenase (NAD), EC 1.1.1.94
   Glycerol 3-phosphate + NAD+ ⇌ Dihydroxyacetone phosphate + H+ + NADH  (cytosol)
   Genes: PCS125219_RS05705
   MetaNetX MNXR2438

108. glycerol-3-phosphate dehydrogenase (NADP), EC 1.1.1.94
   Glycerol 3-phosphate + NADP+ → Dihydroxyacetone phosphate + H+ + NADPH  (cytosol)
   Genes: PCS125219_RS05705
   Rhea 11099; KEGG R00844; MetaNetX MNXR99877

109. glycerol 3 phosphate oxidase, EC 1.1.3.21
   Glycerol 3-phosphate + O2 → Dihydroxyacetone phosphate + Hydrogen peroxide  (cytosol)
   Genes: PCS125219_RS07880
   MetaNetX MNXR14674

110. apolipoprotein N acyl transferase, EC 2.3.1.-
   Acetyl-CoA + H2O + 2,3,4,5-Tetrahydrodipicolinate ⇌ N Acetyl L 2 amino 6 oxopimelate + CoA  (cytosol)
   Genes: 1159084.3.2178.peg
   MetaNetX MNXR7835

111. diacylglycerol kinase (n-C12:0), EC 2.7.1.107
   1,2-Diacyl-sn-glycerol (didodecanoyl, n-C12:0) + ATP → ADP + H+ + 1,2-didodecanoyl-sn-glycerol 3-phosphate  (cytosol)
   Genes: PCS125219_RS07715
   MetaNetX MNXR94179

112. diacylglycerol kinase (n-C14:0), EC 2.7.1.107
   1,2-Diacyl-sn-glycerol (ditetradecanoyl, n-C14:0) + ATP → ADP + H+ + 1,2-ditetradecanoyl-sn-glycerol 3-phosphate  (cytosol)
   Genes: PCS125219_RS07715
   MetaNetX MNXR94180

113. diacylglycerol kinase (n-C14:1), EC 2.7.1.107
   1,2-Diacyl-sn-glycerol (ditetradec-7-enoyl, n-C14:1) + ATP → ADP + H+ + 1,2-ditetradec-7-enoyl-sn-glycerol 3-phosphate  (cytosol)
   Genes: PCS125219_RS07715
   MetaNetX MNXR94181

114. diacylglycerol kinase (n-C16:0), EC 2.7.1.107
   1,2-Diacyl-sn-glycerol (dihexadecanoyl, n-C16:0) + ATP → ADP + H+ + 1,2-dihexadecanoyl-sn-glycerol 3-phosphate  (cytosol)
   Genes: PCS125219_RS07715
   MetaNetX MNXR82117

115. diacylglycerol kinase (n-C16:1), EC 2.7.1.107
   1,2-Diacyl-sn-glycerol (dihexadec-9-enoyl, n-C16:1) + ATP → ADP + H+ + 1,2-dihexadec-9-enoyl-sn-glycerol 3-phosphate  (cytosol)
   Genes: PCS125219_RS07715
   MetaNetX MNXR94182

116. diacylglycerol kinase (n-C18:1), EC 2.7.1.107
   1,2-Diacyl-sn-glycerol (dioctadec-11-enoyl, n-C18:1) + ATP → ADP + H+ + 1,2-dioctadec-11-enoyl-sn-glycerol 3-phosphate  (cytosol)
   Genes: PCS125219_RS07715
   MetaNetX MNXR94184

117. Glycerophosphodiester Phosphodiesterase (Glycerophosphocholine), EC 3.1.4.2, 3.1.4.46
   sn-Glycero-3-phosphocholine + H2O → Choline + Glycerol 3-phosphate + H+  (cytosol)
   Genes: PCS125219_RS07585
   Rhea 16064; KEGG R01030; MetaNetX MNXR100410

118. Glycerophosphodiester phosphodiesterase (Glycerophosphoethanolamine), EC 3.1.4.46
   sn-Glycero-3-phosphoethanolamine + H2O → Ethanolamine + Glycerol 3-phosphate + H+  (cytosol)
   Genes: PCS125219_RS07585
   MetaNetX MNXR2803

119. Glycerophosphodiester phosphodiesterase (Glycerophosphoglycerol), EC 3.1.4.46
   Glycerophosphoglycerol + H2O → Glycerol 3-phosphate + Glycerol + H+  (cytosol)
   Genes: PCS125219_RS07585
   MetaNetX MNXR69183

120. anteisopentadecanoyl-Diacylglycerol kinase, EC 2.7.1.107
   1,2-Dianteisopentadecanoyl-sn-glycerol + ATP → ADP + H+ + 1,2-dianteisopentadecanoyl-sn-glycerol 3-phosphate (12-methyl-tetradecanoyl, anteiso-C15)  (cytosol)
   Genes: PCS125219_RS07715
   MetaNetX MNXR28714

121. isohexadecanoyl-Diacylglycerol kinase, EC 2.7.1.107
   1,2-Diisohexadecanoyl-sn-glycerol + ATP → ADP + H+ + 1,2-diisohexadecanoyl-sn-glycerol 3-phosphate (14-methyl-pentadecanoyl, iso-C16)  (cytosol)
   Genes: PCS125219_RS07715
   MetaNetX MNXR28715

122. isopentadecanoyl-Diacylglycerol kinase, EC 2.7.1.107
   1,2-Diisopentadecanoyl-sn-glycerol + ATP → ADP + H+ + 1,2-diisopentadecanoyl-sn-glycerol 3-phosphate (13-methyl-tetradecanoyl, iso-C15)  (cytosol)
   Genes: PCS125219_RS07715
   MetaNetX MNXR28713

123. isotetradecanoyl-Diacylglycerol kinase, EC 2.7.1.107
   1,2-Diisotetradecanoyl-sn-glycerol + ATP → ADP + H+ + 1,2-diisotetradecanoyl-sn-glycerol 3-phosphate (12-methyl-tridecanoyl, iso-C14)  (cytosol)
   Genes: PCS125219_RS07715
   MetaNetX MNXR28712

Subsystem: Glycerophospholipid metabolism